One subsystem of Generated by homology with MetaCyc database (JunGeng/Microbiota-D3), a genome-scale metabolic model of an organism or community that the file does not name: 4 reactions and 4 genes.

1. hexanal dehydrogenase
   hexanoyl-CoA + NADH-P-OR-NOP + H+ => coenzyme A + 1-hexanal + NAD(P)+  (system)
   Genes: WP_002577008.1
   Evidence: PMID 21707101

2. hexanol dehydrogenase
   1-hexanal + NADH + H+ => 1-hexanol + NAD+  (system)
   Genes: WP_002577008.1

3. pyruvate synthase;pyruvate:ferredoxin oxidoreductase;pyruvate ferredoxin oxidoreductase;pyruvate-ferredoxin oxidoreductase, EC 1.2.7.1
   coenzyme A + 2 Oxidized-ferredoxins + pyruvate <=> acetyl-CoA + CO2 + H+ + 2 Reduced-ferredoxins  (system)
   Genes: WP_002572487.1
   Rhea 12768; KEGG R01196

4. acetyl-CoA C-acetyltransferase;acetoacetyl-CoA thiolase;acetyl-CoA acetyltransferase;acetoacetyl-CoA beta-ketothiolase, EC 2.3.1.9
   2 acetyl-CoA <=> acetoacetyl-CoA + coenzyme A  (system)
   Genes: WP_002565501.1 or WP_002575425.1
   Rhea 21039; KEGG R00238

Genes: WP_002577008.1, WP_002565501.1, WP_002575425.1, WP_002572487.1

Subsystem: pyruvate fermentation to hexanol (engineered)